Biosynthesis of amino acids - Streptococcus pneumoniae G54 (serotype 19F)
KEGG pathway spx01230
Organism: Streptococcus pneumoniae G54 (serotype 19F) (Prokaryotes > Bacteria > Bacilli > Streptococcus)
Derived from the reference map by orthology, which does not show that the pathway is active here.
Class: Pathway map

## Valine/isoleucine biosynthesis, pyruvate => valine / 2-oxobutanoate => isoleucine (module M00019, complete in this genome)
1. Pyruvate => (S)-2-Acetolactate. (S)-2-Acetolactate + CO2 <=> 2 Pyruvate (R00226, EC 2.2.1.6). Catalysed by acetolactate synthase I/II/III large subunit: SPG_0407; acetolactate synthase I/III small subunit: SPG_0408.
2. (S)-2-Acetolactate <=> 3-Hydroxy-3-methyl-2-oxobutanoic acid (R05071, EC 1.1.1.86). Catalysed by ketol-acid reductoisomerase: SPG_0409.
3. 3-Hydroxy-3-methyl-2-oxobutanoic acid => (R)-2,3-Dihydroxy-3-methylbutanoate. (R)-2,3-Dihydroxy-3-methylbutanoate + NADP+ <=> 3-Hydroxy-3-methyl-2-oxobutanoic acid + NADPH + H+ (R04440, EC 1.1.1.86). Catalysed by ketol-acid reductoisomerase: SPG_0409.
* Alternative to steps 2-3: (S)-2-Acetolactate => (R)-2,3-Dihydroxy-3-methylbutanoate. (R)-2,3-Dihydroxy-3-methylbutanoate + NADP+ <=> (S)-2-Acetolactate + NADPH + H+ (R04439, EC 1.1.1.86). Catalysed by ketol-acid reductoisomerase: SPG_0409.
4. (R)-2,3-Dihydroxy-3-methylbutanoate => 3-Methyl-2-oxobutanoic acid. (R)-2,3-Dihydroxy-3-methylbutanoate <=> 3-Methyl-2-oxobutanoic acid + H2O (R04441, EC 4.2.1.9). Catalysed by dihydroxy-acid dehydratase: SPG_2063.
5. 3-Methyl-2-oxobutanoic acid <=> L-Valine. L-Valine + 2-Oxoglutarate <=> 3-Methyl-2-oxobutanoic acid + L-Glutamate (R01214, EC 2.6.1.42). Catalysed by branched-chain amino acid aminotransferase: SPG_0776.
6. New starting compound: 2-Oxobutanoate => (S)-2-Aceto-2-hydroxybutanoate. Pyruvate + 2-Oxobutanoate <=> (S)-2-Aceto-2-hydroxybutanoate + CO2 (R08648, EC 2.2.1.6). Catalysed by acetolactate synthase I/II/III large subunit: SPG_0407; acetolactate synthase I/III small subunit: SPG_0408.
7. (S)-2-Aceto-2-hydroxybutanoate <=> (R)-3-Hydroxy-3-methyl-2-oxopentanoate (R05069, EC 1.1.1.86). Catalysed by ketol-acid reductoisomerase: SPG_0409.
8. (R)-3-Hydroxy-3-methyl-2-oxopentanoate => (R)-2,3-Dihydroxy-3-methylpentanoate. (R)-2,3-Dihydroxy-3-methylpentanoate + NADP+ <=> (R)-3-Hydroxy-3-methyl-2-oxopentanoate + NADPH + H+ (R05068, EC 1.1.1.86). Catalysed by ketol-acid reductoisomerase: SPG_0409.
9. (R)-2,3-Dihydroxy-3-methylpentanoate => (S)-3-Methyl-2-oxopentanoic acid. (R)-2,3-Dihydroxy-3-methylpentanoate <=> (S)-3-Methyl-2-oxopentanoic acid + H2O (R05070, EC 4.2.1.9). Catalysed by dihydroxy-acid dehydratase: SPG_2063.
10. (S)-3-Methyl-2-oxopentanoic acid <=> L-Isoleucine. L-Isoleucine + 2-Oxoglutarate <=> (S)-3-Methyl-2-oxopentanoic acid + L-Glutamate (R02199, EC 2.6.1.42). Catalysed by branched-chain amino acid aminotransferase: SPG_0776.

## Methionine biosynthesis, aspartate => homoserine => methionine (module M00017, complete in this genome)
1. L-Aspartate => 4-Phospho-L-aspartate. ATP + L-Aspartate <=> ADP + 4-Phospho-L-aspartate (R00480, EC 2.7.2.4). Catalysed by aspartate kinase: SPG_0379.
2. 4-Phospho-L-aspartate => L-Aspartate 4-semialdehyde. L-Aspartate 4-semialdehyde + Orthophosphate + NADP+ <=> 4-Phospho-L-aspartate + NADPH + H+ (R02291, EC 1.2.1.11). Catalysed by aspartate-semialdehyde dehydrogenase: asd (SPG_0940).
3. L-Aspartate 4-semialdehyde => L-Homoserine. L-Homoserine + NAD+ <=> L-Aspartate 4-semialdehyde + NADH + H+ (R01773, EC 1.1.1.3). Catalysed by homoserine dehydrogenase: metM (SPG_1302). Alternatively: L-Homoserine + NADP+ <=> L-Aspartate 4-semialdehyde + NADPH + H+ (R01775, EC 1.1.1.3). Catalysed by homoserine dehydrogenase: metM.
4. L-Homoserine => O-Succinyl-L-homoserine. Succinyl-CoA + L-Homoserine <=> CoA + O-Succinyl-L-homoserine (R01777, EC 2.3.1.46). Catalysed by homoserine O-succinyltransferase/O-acetyltransferase: metA (SPG_1502).
5. O-Succinyl-L-homoserine => L-Cystathionine. O-Succinyl-L-homoserine + L-Cysteine <=> L-Cystathionine + Succinate (R03260, EC 2.5.1.48). Catalysed by cystathionine gamma-synthase: metB (SPG_1450).
6. From the product of step 3: L-Homoserine => O-Phospho-L-homoserine. ATP + L-Homoserine <=> ADP + O-Phospho-L-homoserine (R01771, EC 2.7.1.39). Catalysed by homoserine kinase: thrB (SPG_1301).
7. O-Phospho-L-homoserine => L-Cystathionine. Reaction R13363. No gene is listed for this step.
8. L-Cystathionine => L-Homocysteine. L-Cystathionine + H2O <=> L-Homocysteine + Ammonia + Pyruvate (R01286, EC 4.4.1.13). Catalysed by cysteine-S-conjugate beta-lyase: SPG_1449.
9. L-Homocysteine => L-Methionine. 5-Methyltetrahydropteroyltri-L-glutamate + L-Homocysteine <=> Tetrahydropteroyltri-L-glutamate + L-Methionine (R04405, EC 2.1.1.14). Catalysed by 5-methyltetrahydropteroyltriglutamate--homocysteine methyltransferase: SPG_0534.

## Tryptophan biosynthesis, chorismate => tryptophan (module M00023, complete in this genome)
1. Chorismate => Anthranilate. Chorismate + Ammonia <=> Anthranilate + Pyruvate + H2O (R00985, EC 4.1.3.27). Catalysed by anthranilate synthase component I: trpE (SPG_1713); anthranilate synthase component II: trpG (SPG_1712). Alternatively: Chorismate + L-Glutamine <=> Anthranilate + Pyruvate + L-Glutamate (R00986, EC 4.1.3.27). Catalysed by anthranilate synthase component I: trpE; anthranilate synthase component II: trpG.
2. Anthranilate => N-(5-Phospho-D-ribosyl)anthranilate. N-(5-Phospho-D-ribosyl)anthranilate + Diphosphate <=> Anthranilate + 5-Phospho-alpha-D-ribose 1-diphosphate (R01073, EC 2.4.2.18). Catalysed by anthranilate phosphoribosyltransferase: trpD (SPG_1711).
3. N-(5-Phospho-D-ribosyl)anthranilate <=> 1-(2-Carboxyphenylamino)-1-deoxy-D-ribulose 5-phosphate (R03509, EC 5.3.1.24). Catalysed by phosphoribosylanthranilate isomerase: trpF (SPG_1709).
4. 1-(2-Carboxyphenylamino)-1-deoxy-D-ribulose 5-phosphate => Indoleglycerol phosphate. 1-(2-Carboxyphenylamino)-1-deoxy-D-ribulose 5-phosphate <=> Indoleglycerol phosphate + CO2 + H2O (R03508, EC 4.1.1.48). Catalysed by indole-3-glycerol phosphate synthase: trpC (SPG_1710).
5. Indoleglycerol phosphate => L-Tryptophan. L-Serine + Indoleglycerol phosphate <=> L-Tryptophan + D-Glyceraldehyde 3-phosphate + H2O (R02722, EC 4.2.1.20). Catalysed by tryptophan synthase alpha chain: trpA (SPG_1707); tryptophan synthase beta chain: trpB (SPG_1708).

## Glycolysis, core module involving three-carbon compounds (module M00002, complete in this genome)
1. Glycerone phosphate <=> D-Glyceraldehyde 3-phosphate. D-Glyceraldehyde 3-phosphate <=> Glycerone phosphate (R01015, EC 5.3.1.1). Catalysed by triosephosphate isomerase (TIM): tpiA (SPG_1500).
2. D-Glyceraldehyde 3-phosphate <=> 3-Phospho-D-glyceroyl phosphate. D-Glyceraldehyde 3-phosphate + Orthophosphate + NAD+ <=> 3-Phospho-D-glyceroyl phosphate + NADH + H+ (R01061, EC 1.2.1.12). Catalysed by glyceraldehyde 3-phosphate dehydrogenase (phosphorylating): gap (SPG_1927).
3. 3-Phospho-D-glyceroyl phosphate <=> 3-Phospho-D-glycerate. ATP + 3-Phospho-D-glycerate <=> ADP + 3-Phospho-D-glyceroyl phosphate (R01512, EC 2.7.2.3). Catalysed by phosphoglycerate kinase: pgk (SPG_0452).
4. 3-Phospho-D-glycerate <=> 2-Phospho-D-glycerate. 2-Phospho-D-glycerate <=> 3-Phospho-D-glycerate (R01518, EC 5.4.2.11). Catalysed by 2,3-bisphosphoglycerate-dependent phosphoglycerate mutase: gpmA (SPG_1565).
5. 2-Phospho-D-glycerate <=> Phosphoenolpyruvate. 2-Phospho-D-glycerate <=> Phosphoenolpyruvate + H2O (R00658, EC 4.2.1.11). Catalysed by enolase 1/2/3: eno (SPG_1047).
6. Phosphoenolpyruvate => Pyruvate. ATP + Pyruvate <=> ADP + Phosphoenolpyruvate (R00200, EC 2.7.1.40). Catalysed by pyruvate kinase: SPG_0823, SPG_0824.

## Proline biosynthesis, glutamate => proline (module M00015, complete in this genome)
1. L-Glutamate => L-Glutamyl 5-phosphate. ATP + L-Glutamate <=> ADP + L-Glutamyl 5-phosphate (R00239, EC 2.7.2.11). Catalysed by glutamate 5-kinase: SPG_0857, SPG_0858.
2. L-Glutamyl 5-phosphate => L-Glutamate 5-semialdehyde. L-Glutamate 5-semialdehyde + Orthophosphate + NADP+ <=> L-Glutamyl 5-phosphate + NADPH + H+ (R03313, EC 1.2.1.41). Catalysed by glutamate-5-semialdehyde dehydrogenase: proA (SPG_0859).
3. L-Glutamate 5-semialdehyde => (S)-1-Pyrroline-5-carboxylate. L-Glutamate 5-semialdehyde <=> (S)-1-Pyrroline-5-carboxylate + H2O (R03314). Non-enzymatic.
4. (S)-1-Pyrroline-5-carboxylate => L-Proline. L-Proline + NADP+ <=> (S)-1-Pyrroline-5-carboxylate + NADPH + H+ (R01251, EC 1.5.1.2). Catalysed by pyrroline-5-carboxylate reductase: proC (SPG_0860).

## Cysteine biosynthesis, serine => cysteine (module M00021, complete in this genome)
1. L-Serine => O-Acetyl-L-serine. L-Serine + Acetyl-CoA <=> O-Acetyl-L-serine + CoA (R00586, EC 2.3.1.30). Catalysed by serine O-acetyltransferase: cysE (SPG_0537).
2. O-Acetyl-L-serine + Hydrogen sulfide => L-Cysteine. O-Acetyl-L-serine + Hydrogen sulfide <=> L-Cysteine + Acetate (R00897, EC 2.5.1.47). Catalysed by cysteine synthase: SPG_2156.

## Lysine biosynthesis, acetyl-DAP pathway, aspartate => lysine (module M00525, partly present)
1. L-Aspartate => 4-Phospho-L-aspartate. Reaction R00480 (SPG_0379), as in step 1 of module M00017.
2. 4-Phospho-L-aspartate => L-Aspartate 4-semialdehyde. Reaction R02291 (asd), as in step 2 of module M00017.
3. L-Aspartate 4-semialdehyde => (2S,4S)-4-Hydroxy-2,3,4,5-tetrahydrodipicolinate. L-Aspartate 4-semialdehyde + Pyruvate <=> (2S,4S)-4-Hydroxy-2,3,4,5-tetrahydrodipicolinate + H2O (R10147, EC 4.3.3.7). Catalysed by 4-hydroxy-tetrahydrodipicolinate synthase: dapA (SPG_0941).
4. (2S,4S)-4-Hydroxy-2,3,4,5-tetrahydrodipicolinate => 2,3,4,5-Tetrahydrodipicolinate. 2,3,4,5-Tetrahydrodipicolinate + NAD+ + H2O <=> (2S,4S)-4-Hydroxy-2,3,4,5-tetrahydrodipicolinate + NADH + H+ (R04198, EC 1.17.1.8). Catalysed by 4-hydroxy-tetrahydrodipicolinate reductase: dapB (SPG_1483). Alternatively: 2,3,4,5-Tetrahydrodipicolinate + NADP+ + H2O <=> (2S,4S)-4-Hydroxy-2,3,4,5-tetrahydrodipicolinate + NADPH + H+ (R04199, EC 1.17.1.8). Catalysed by 4-hydroxy-tetrahydrodipicolinate reductase: dapB.
5. 2,3,4,5-Tetrahydrodipicolinate => N-Acetyl-L-2-amino-6-oxopimelate. Reaction R04364. No gene is listed for this step.
6. N-Acetyl-L-2-amino-6-oxopimelate => N6-Acetyl-LL-2,6-diaminoheptanedioate. N6-Acetyl-LL-2,6-diaminoheptanedioate + 2-Oxoglutarate <=> N-Acetyl-L-2-amino-6-oxopimelate + L-Glutamate (R04467, EC 2.6.1.-). Catalysed by aminotransferase: SPG_0041.
7. N6-Acetyl-LL-2,6-diaminoheptanedioate => LL-2,6-Diaminoheptanedioate. N6-Acetyl-LL-2,6-diaminoheptanedioate + H2O <=> Acetate + LL-2,6-Diaminoheptanedioate (R02733, EC 3.5.1.47). Catalysed by N-acetyldiaminopimelate deacetylase: SPG_2033.
8. LL-2,6-Diaminoheptanedioate => meso-2,6-Diaminoheptanedioate. Reaction R02735. No gene is listed for this step.
9. meso-2,6-Diaminoheptanedioate => L-Lysine. meso-2,6-Diaminoheptanedioate <=> L-Lysine + CO2 (R00451, EC 4.1.1.20). Catalysed by diaminopimelate decarboxylase: lysA (SPG_1879).

## Lysine biosynthesis, succinyl-DAP pathway, aspartate => lysine (module M00016, partly present)
1. L-Aspartate => 4-Phospho-L-aspartate. Reaction R00480 (SPG_0379), as in step 1 of module M00017.
2. 4-Phospho-L-aspartate => L-Aspartate 4-semialdehyde. Reaction R02291 (asd), as in step 2 of module M00017.
3. L-Aspartate 4-semialdehyde => (2S,4S)-4-Hydroxy-2,3,4,5-tetrahydrodipicolinate. Reaction R10147 (dapA), as in step 3 of module M00525.
4. (2S,4S)-4-Hydroxy-2,3,4,5-tetrahydrodipicolinate => 2,3,4,5-Tetrahydrodipicolinate. Reaction R04198 (dapB), as in step 4 of module M00525. Alternatively: Reaction R04199 (dapB), as in step 4 of module M00525.
5. 2,3,4,5-Tetrahydrodipicolinate => N-Succinyl-2-L-amino-6-oxoheptanedioate. Succinyl-CoA + 2,3,4,5-Tetrahydrodipicolinate + H2O <=> CoA + N-Succinyl-2-L-amino-6-oxoheptanedioate (R04365, EC 2.3.1.117). Catalysed by 2,3,4,5-tetrahydropyridine-2,6-dicarboxylate N-succinyltransferase: dapD (SPG_2034).
6. N-Succinyl-2-L-amino-6-oxoheptanedioate => N-Succinyl-LL-2,6-diaminoheptanedioate. Reaction R04475. No gene is listed for this step.
7. N-Succinyl-LL-2,6-diaminoheptanedioate => LL-2,6-Diaminoheptanedioate. N-Succinyl-LL-2,6-diaminoheptanedioate + H2O <=> Succinate + LL-2,6-Diaminoheptanedioate (R02734, EC 3.5.1.18). Catalysed by succinyl-diaminopimelate desuccinylase: SPG_0152.
8. LL-2,6-Diaminoheptanedioate => meso-2,6-Diaminoheptanedioate. Reaction R02735. No gene is listed for this step.
9. meso-2,6-Diaminoheptanedioate => L-Lysine. Reaction R00451 (lysA), as in step 9 of module M00525.

## Shikimate pathway, phosphoenolpyruvate + erythrose-4P => chorismate (module M00022, partly present)
1. Phosphoenolpyruvate + D-Erythrose 4-phosphate => 2-Dehydro-3-deoxy-D-arabino-heptonate 7-phosphate. Phosphoenolpyruvate + D-Erythrose 4-phosphate + H2O <=> 2-Dehydro-3-deoxy-D-arabino-heptonate 7-phosphate + Orthophosphate (R01826, EC 2.5.1.54). Catalysed by 3-deoxy-7-phosphoheptulonate synthase: SPG_1606, SPG_1607.
2. 2-Dehydro-3-deoxy-D-arabino-heptonate 7-phosphate => 3-Dehydroquinate. 2-Dehydro-3-deoxy-D-arabino-heptonate 7-phosphate <=> 3-Dehydroquinate + Orthophosphate (R03083, EC 4.2.3.4). Catalysed by 3-dehydroquinate synthase: aroB (SPG_1316).
3. 3-Dehydroquinate => 3-Dehydroshikimate. 3-Dehydroquinate <=> 3-Dehydroshikimate + H2O (R03084, EC 4.2.1.10). Catalysed by 3-dehydroquinate dehydratase I: aroD (SPG_1318).
4. 3-Dehydroshikimate => Shikimate. Reaction R02413. No gene is listed for this step.
5. Shikimate => Shikimate 3-phosphate. ATP + Shikimate <=> ADP + Shikimate 3-phosphate (R02412, EC 2.7.1.71). Catalysed by shikimate kinase: SPG_1311.
6. Shikimate 3-phosphate => 5-O-(1-Carboxyvinyl)-3-phosphoshikimate. Phosphoenolpyruvate + Shikimate 3-phosphate <=> Orthophosphate + 5-O-(1-Carboxyvinyl)-3-phosphoshikimate (R03460, EC 2.5.1.19). Catalysed by 3-phosphoshikimate 1-carboxyvinyltransferase: SPG_1312.
7. 5-O-(1-Carboxyvinyl)-3-phosphoshikimate => Chorismate. 5-O-(1-Carboxyvinyl)-3-phosphoshikimate <=> Chorismate + Orthophosphate (R01714, EC 4.2.3.5). Catalysed by chorismate synthase: aroC (SPG_1315).

## Pentose phosphate pathway, non-oxidative phase, fructose-6P => ribose-5P (module M00007, partly present)
1. D-Fructose 6-phosphate + D-Glyceraldehyde 3-phosphate <=> D-Erythrose 4-phosphate + D-Xylulose 5-phosphate (R01067, EC 2.2.1.1). Catalysed by transketolase: tktA (SPG_1943), SPG_2064, SPG_2065.
2. D-Erythrose 4-phosphate + D-Fructose 6-phosphate <=> Sedoheptulose 7-phosphate + D-Glyceraldehyde 3-phosphate. Reaction R08575. No gene is listed for this step.
3. Sedoheptulose 7-phosphate + D-Glyceraldehyde 3-phosphate <=> D-Ribose 5-phosphate + D-Xylulose 5-phosphate (R01641, EC 2.2.1.1). Catalysed by transketolase: tktA, SPG_2064, SPG_2065.
4. D-Xylulose 5-phosphate <=> D-Ribulose 5-phosphate. D-Ribulose 5-phosphate <=> D-Xylulose 5-phosphate (R01529, EC 5.1.3.1). Catalysed by ribulose-phosphate 3-epimerase: rpe (SPG_1884).
5. D-Ribulose 5-phosphate <=> D-Ribose 5-phosphate. D-Ribose 5-phosphate <=> D-Ribulose 5-phosphate (R01056, EC 5.3.1.6). Catalysed by ribose 5-phosphate isomerase A: ripA (SPG_0749).

## Cysteine biosynthesis, methionine => cysteine (module M00609, partly present)
1. L-Methionine => S-Adenosyl-L-methionine. Orthophosphate + Diphosphate + S-Adenosyl-L-methionine <=> ATP + L-Methionine + H2O (R00177, EC 2.5.1.6). Catalysed by S-adenosylmethionine synthetase: metK (SPG_0694).
2. S-Adenosyl-L-methionine => S-Adenosyl-L-homocysteine. Reaction R10404. No gene is listed for this step.
3. S-Adenosyl-L-homocysteine => S-Ribosyl-L-homocysteine. S-Adenosyl-L-homocysteine + H2O <=> S-Ribosyl-L-homocysteine + Adenine (R00194, EC 3.2.2.9). Catalysed by adenosylhomocysteine nucleosidase: SPG_0916.
4. S-Ribosyl-L-homocysteine => L-Homocysteine. S-Ribosyl-L-homocysteine <=> (S)-4,5-Dihydroxypentane-2,3-dione + L-Homocysteine (R01291, EC 4.4.1.21). Catalysed by S-ribosylhomocysteine lyase: luxS (SPG_0309).
5. L-Homocysteine => L-Cystathionine. Reaction R10305. No gene is listed for this step.
6. L-Cystathionine => L-Cysteine. Reaction R01001. No gene is listed for this step.

## Phenylalanine biosynthesis, chorismate => phenylpyruvate => phenylalanine (module M00024, partly present)
1. Chorismate <=> Prephenate (R01715, EC 5.4.99.5). Catalysed by chorismate mutase: SPG_1190.
2. Prephenate => Phenylpyruvate. Prephenate <=> Phenylpyruvate + H2O + CO2 (R01373, EC 4.2.1.51). Catalysed by prephenate dehydratase: SPG_1310.
3. Phenylpyruvate => L-Phenylalanine. Reaction R00694. No gene is listed for this step.

## Formaldehyde assimilation, ribulose monophosphate pathway (module M00345, partly present)
1. D-Ribulose 5-phosphate + Formaldehyde <=> D-arabino-Hex-3-ulose 6-phosphate. Reaction R05338. No gene is listed for this step.
2. D-arabino-Hex-3-ulose 6-phosphate <=> D-Fructose 6-phosphate. Reaction R05339. No gene is listed for this step.
3. D-Fructose 6-phosphate <=> D-Fructose 1,6-bisphosphate. ATP + D-Fructose 6-phosphate <=> ADP + D-Fructose 1,6-bisphosphate (R00756, EC 2.7.1.11). Catalysed by 6-phosphofructokinase 1: pfkA (SPG_0822).
4. D-Fructose 1,6-bisphosphate <=> D-Glyceraldehyde 3-phosphate. D-Fructose 1,6-bisphosphate <=> Glycerone phosphate + D-Glyceraldehyde 3-phosphate (R01068, EC 4.1.2.13). Catalysed by fructose-bisphosphate aldolase, class II: fba (SPG_0549).

## Further reactions
* L-Threonine => 2-Oxobutanoate. L-Threonine <=> 2-Oxobutanoate + Ammonia (R00996, EC 4.3.1.19). Catalysed by threonine dehydratase: SPG_0412.
* Carbamoyl phosphate + L-Ornithine => L-Citrulline. Carbamoyl phosphate + L-Ornithine <=> Orthophosphate + L-Citrulline (R01398, EC 2.1.3.3). Catalysed by ornithine carbamoyltransferase: argF (SPG_2089).
* O-Phospho-L-homoserine => L-Threonine. O-Phospho-L-homoserine + H2O <=> L-Threonine + Orthophosphate (R01466, EC 4.2.3.1). Catalysed by threonine synthase: thrC (SPG_1981).
* (R)-2-Methylmalate => 2-Methylmaleate. (R)-2-Methylmalate <=> 2-Methylmaleate + H2O (R03896, EC 4.2.1.35). Catalysed by 3-isopropylmalate/(R)-2-methylmalate dehydratase small subunit: SPG_1147.
* 2-Methylmaleate => D-erythro-3-Methylmalate. 2-Methylmaleate + H2O <=> D-erythro-3-Methylmalate (R03898, EC 4.2.1.35). Catalysed by 3-isopropylmalate/(R)-2-methylmalate dehydratase small subunit: SPG_1147.
* D-erythro-3-Methylmalate => 2-Oxobutanoate. 2-Oxobutanoate + CO2 + NADH + H+ <=> D-erythro-3-Methylmalate + NAD+ (R00994, EC 1.1.1.85). Catalysed by 3-isopropylmalate dehydrogenase: SPG_1149.
* O-Phospho-L-serine => L-Serine. O-Phospho-L-serine + H2O <=> L-Serine + Orthophosphate (R00582, EC 3.1.3.3). Catalysed by phosphoserine phosphatase: SPG_1043.
* Prephenate => 3-(4-Hydroxyphenyl)pyruvate. Prephenate + NAD+ <=> 3-(4-Hydroxyphenyl)pyruvate + CO2 + NADH + H+ (R01728, EC 1.3.1.12). Catalysed by prephenate dehydrogenase: tyrA (SPG_1314).
* L-Arogenate => L-Phenylalanine. L-Arogenate <=> L-Phenylalanine + H2O + CO2 (R00691, EC 4.2.1.51). Catalysed by prephenate dehydratase: SPG_1310.
* D-Ribose 5-phosphate => 5-Phospho-alpha-D-ribose 1-diphosphate. ATP + D-Ribose 5-phosphate <=> AMP + 5-Phospho-alpha-D-ribose 1-diphosphate (R01049, EC 2.7.6.1). Catalysed by ribose-phosphate pyrophosphokinase: prs1 (SPG_0034), prs2 (SPG_1015).
* 3-Methyl-2-oxobutanoic acid => alpha-Isopropylmalate. alpha-Isopropylmalate + CoA <=> Acetyl-CoA + 3-Methyl-2-oxobutanoic acid + H2O (R01213, EC 2.3.3.13). Catalysed by 2-isopropylmalate synthase: SPG_1151.
* alpha-Isopropylmalate => (2R,3S)-3-Isopropylmalate. (2R,3S)-3-Isopropylmalate <=> alpha-Isopropylmalate (R10170, EC 4.2.1.33). Catalysed by 3-isopropylmalate/(R)-2-methylmalate dehydratase small subunit: SPG_1147.
* (2R,3S)-3-Isopropylmalate => 4-Methyl-2-oxopentanoate. (2R,3S)-3-Isopropylmalate + NAD+ <=> 4-Methyl-2-oxopentanoate + CO2 + NADH + H+ (R10052, EC 1.1.1.85). Catalysed by 3-isopropylmalate dehydrogenase: SPG_1149.
* L-Aspartate => L-Asparagine. ATP + L-Aspartate + Ammonia <=> AMP + Diphosphate + L-Asparagine (R00483, EC 6.3.1.1). Catalysed by aspartate--ammonia ligase: asnA (SPG_1872).
* L-Glutamate => L-Glutamine. ATP + L-Glutamate + Ammonia <=> ADP + Orthophosphate + L-Glutamine (R00253, EC 6.3.1.2). Catalysed by glutamine synthetase: glnA (SPG_0458).
* Glycine <=> L-Serine. 5,10-Methylenetetrahydrofolate + Glycine + H2O <=> Tetrahydrofolate + L-Serine (R00945, EC 2.1.2.1). Catalysed by glycine hydroxymethyltransferase: glyA (SPG_0949).
* L-Serine => Pyruvate. L-Serine <=> Pyruvate + Ammonia (R00220, EC 4.3.1.17, 4.3.1.19). Catalysed by L-serine dehydratase: sdhA (SPG_0102), sdhB (SPG_0103); threonine dehydratase: SPG_0412.
* 2-Oxoglutarate <=> L-Glutamate. L-Alanine + 2-Oxoglutarate <=> Pyruvate + L-Glutamate (R00258, EC 2.6.1.2). Catalysed by alanine-synthesizing transaminase: SPG_1896.
* (S)-1-Pyrroline-5-carboxylate => L-Proline. L-Proline + NAD+ <=> (S)-1-Pyrroline-5-carboxylate + NADH + H+ (R01248, EC 1.5.1.2). Catalysed by pyrroline-5-carboxylate reductase: proC.
* O-Phospho-L-serine => L-Cysteine. O-Phospho-L-serine + Hydrogen sulfide <=> L-Cysteine + Orthophosphate (R07274, EC 2.5.1.47). Catalysed by cysteine synthase: SPG_2156.
* L-Leucine <=> 4-Methyl-2-oxopentanoate. L-Leucine + 2-Oxoglutarate <=> 4-Methyl-2-oxopentanoate + L-Glutamate (R01090, EC 2.6.1.42). Catalysed by branched-chain amino acid aminotransferase: SPG_0776.

## Modules complete in this genome
* Valine/isoleucine biosynthesis, pyruvate => valine / 2-oxobutanoate => isoleucine (M00019)
* Cysteine biosynthesis, serine => cysteine (M00021)
* Tryptophan biosynthesis, chorismate => tryptophan (M00023)
* Glycolysis, core module involving three-carbon compounds (M00002)
* PRPP biosynthesis, ribose-5P => PRPP (M00005)
* Proline biosynthesis, glutamate => proline (M00015)
* Methionine biosynthesis, aspartate => homoserine => methionine (M00017)
* Threonine biosynthesis, aspartate => homoserine => threonine (M00018)
* Isoleucine biosynthesis, threonine => 2-oxobutanoate => isoleucine (M00570)
